# Biosynthesis of nucleotide sugars - Pseudoalteromonas sp. Xi13
KEGG pathway pxsi01250
Organism: Pseudoalteromonas sp. Xi13 (Prokaryotes > Bacteria > other Gammaproteobacteria > Pseudoalteromonas)
Projected from a reference pathway through KEGG orthologs, so not all of it need apply to this organism.
Only part of this genome's gene assignments is listed here.
Class: Pathway map

[dTDP-L-Rha biosynthesis, Glc-1P => dTDP-L-Rha (module M00793, complete in this genome)]
1) D-Glucose 1-phosphate => dTDP-glucose. dTTP + D-Glucose 1-phosphate <=> Diphosphate + dTDP-glucose (R02328, EC 2.7.7.24). Catalysed by glucose-1-phosphate thymidylyltransferase: rfbA (EJ103_02140).
2) dTDP-glucose => dTDP-4-oxo-6-deoxy-D-glucose. dTDP-glucose <=> dTDP-4-oxo-6-deoxy-D-glucose + H2O (R06513, EC 4.2.1.46). Catalysed by dTDP-glucose 4,6-dehydratase: rfbB (EJ103_02155).
3) dTDP-4-oxo-6-deoxy-D-glucose <=> dTDP-4-dehydro-beta-L-rhamnose (R06514, EC 5.1.3.13). Catalysed by dTDP-4-dehydrorhamnose 3,5-epimerase: rfbC (EJ103_02145).
4) dTDP-4-dehydro-beta-L-rhamnose => dTDP-L-rhamnose. dTDP-L-rhamnose + NADP+ <=> dTDP-4-dehydro-beta-L-rhamnose + NADPH + H+ (R02777, EC 1.1.1.133). Catalysed by dTDP-4-dehydrorhamnose reductase: rfbD (EJ103_02150).

[UDP-MurNAc biosynthesis, Fru-6P => UDP-MurNAc (module M00995, complete in this genome)]
1) D-Fructose 6-phosphate => D-Glucosamine 6-phosphate. L-Glutamine + D-Fructose 6-phosphate <=> L-Glutamate + D-Glucosamine 6-phosphate (R00768, EC 2.6.1.16). Catalysed by glutamine---fructose-6-phosphate transaminase (isomerizing): glmS (EJ103_16380).
2) D-Glucosamine 6-phosphate => alpha-D-Glucosamine 1-phosphate. Reaction R02060.
3) alpha-D-Glucosamine 1-phosphate => N-Acetyl-alpha-D-glucosamine 1-phosphate. Acetyl-CoA + alpha-D-Glucosamine 1-phosphate <=> CoA + N-Acetyl-alpha-D-glucosamine 1-phosphate (R05332, EC 2.3.1.157). Catalysed by bifunctional UDP-N-acetylglucosamine pyrophosphorylase / glucosamine-1-phosphate N-acetyltransferase: glmU (EJ103_16430).
4) N-Acetyl-alpha-D-glucosamine 1-phosphate => UDP-N-acetyl-alpha-D-glucosamine. UTP + N-Acetyl-alpha-D-glucosamine 1-phosphate <=> Diphosphate + UDP-N-acetyl-alpha-D-glucosamine (R00416, EC 2.7.7.23). Catalysed by bifunctional UDP-N-acetylglucosamine pyrophosphorylase / glucosamine-1-phosphate N-acetyltransferase: glmU.
5) UDP-N-acetyl-alpha-D-glucosamine => UDP-N-acetyl-3-(1-carboxyvinyl)-D-glucosamine. Phosphoenolpyruvate + UDP-N-acetyl-alpha-D-glucosamine <=> UDP-N-acetyl-3-(1-carboxyvinyl)-D-glucosamine + Orthophosphate (R00660, EC 2.5.1.7). Catalysed by UDP-N-acetylglucosamine 1-carboxyvinyltransferase: murA (EJ103_13930).
6) UDP-N-acetyl-3-(1-carboxyvinyl)-D-glucosamine => UDP-N-acetylmuramate. Reaction R03191 or R03192.

[UDP-Glc biosynthesis, Glc => UDP-Glc (module M00549, complete in this genome)]
1) alpha-D-Glucose => alpha-D-Glucose 6-phosphate. ATP + alpha-D-Glucose <=> ADP + alpha-D-Glucose 6-phosphate (R01786, EC 2.7.1.2). Catalysed by glucokinase: glk (EJ103_07230).
2) alpha-D-Glucose 6-phosphate => D-Glucose 1-phosphate. Reaction R00959.
3) D-Glucose 1-phosphate => UDP-glucose. UTP + D-Glucose 1-phosphate <=> Diphosphate + UDP-glucose (R00289, EC 2.7.7.9). Catalysed by UTP--glucose-1-phosphate uridylyltransferase: galU (EJ103_02290), galU (EJ103_06770), galU (EJ103_12345).

[ADP-LDmanHep biosynthesis, sedoheptulose-7P => ADP-LDmanHep (module M00064, partly present)]
1) Sedoheptulose 7-phosphate => D-glycero-beta-D-manno-Heptose 7-phosphate. Reaction R05645.
2) D-glycero-beta-D-manno-Heptose 7-phosphate => D-glycero-beta-D-manno-Heptose 1,7-bisphosphate. ATP + D-glycero-beta-D-manno-Heptose 7-phosphate <=> ADP + D-glycero-beta-D-manno-Heptose 1,7-bisphosphate (R05646, EC 2.7.1.167). Catalysed by D-beta-D-heptose 7-phosphate kinase / D-beta-D-heptose 1-phosphate adenosyltransferase: hldE (EJ103_03860).
3) D-glycero-beta-D-manno-Heptose 1,7-bisphosphate => D-glycero-beta-D-manno-Heptose 1-phosphate. D-glycero-beta-D-manno-Heptose 1,7-bisphosphate + H2O <=> D-glycero-beta-D-manno-Heptose 1-phosphate + Orthophosphate (R05647, EC 3.1.3.82). Catalysed by D-glycero-D-manno-heptose 1,7-bisphosphate phosphatase: EJ103_03890.
4) D-glycero-beta-D-manno-Heptose 1-phosphate => ADP-D-glycero-beta-D-manno-heptose. ATP + D-glycero-beta-D-manno-Heptose 1-phosphate <=> Diphosphate + ADP-D-glycero-beta-D-manno-heptose (R05644, EC 2.7.7.70). Catalysed by D-beta-D-heptose 7-phosphate kinase / D-beta-D-heptose 1-phosphate adenosyltransferase: hldE.
5) ADP-D-glycero-beta-D-manno-heptose => ADP-L-glycero-beta-D-manno-heptose. Reaction R05176.

[Further reactions]
* UDP-N-acetyl-alpha-D-glucosamine => UDP-2-acetamido-4-dehydro-2,6-dideoxyglucose. UDP-N-acetyl-alpha-D-glucosamine <=> UDP-2-acetamido-4-dehydro-2,6-dideoxyglucose + H2O (R10266, EC 4.2.1.135). Catalysed by UDP-N-acetylglucosamine 4,6-dehydratase: EJ103_02055.
* D-glycero-alpha-D-manno-Heptose 1,7-bisphosphate => D-glycero-alpha-D-manno-Heptose 1-phosphate. D-glycero-alpha-D-manno-Heptose 1,7-bisphosphate + H2O <=> D-glycero-alpha-D-manno-Heptose 1-phosphate + Orthophosphate (R09771, EC 3.1.3.83). Catalysed by D-glycero-D-manno-heptose 1,7-bisphosphate phosphatase: EJ103_03890.
* alpha-D-Galactose 1-phosphate => UDP-alpha-D-galactose. UDP-glucose + alpha-D-Galactose 1-phosphate <=> D-Glucose 1-phosphate + UDP-alpha-D-galactose (R00955, EC 2.7.7.12). Catalysed by UDPglucose--hexose-1-phosphate uridylyltransferase: EJ103_09250.
* UDP-glucuronate <=> UDP-D-galacturonate (R01385, EC 5.1.3.6). Catalysed by UDP-glucuronate 4-epimerase: EJ103_06775.
* UDP-glucose <=> UDP-alpha-D-galactose (R00291, EC 5.1.3.2). Catalysed by UDP-glucose 4-epimerase: galE (EJ103_01160), galE (EJ103_02325), galE (EJ103_09240).
* D-Glucose 1-phosphate => ADP-glucose. ATP + D-Glucose 1-phosphate <=> Diphosphate + ADP-glucose (R00948, EC 2.7.7.27). Catalysed by glucose-1-phosphate adenylyltransferase: glgC (EJ103_17125).
* D-Fructose => D-Fructose 6-phosphate. ATP + D-Fructose <=> ADP + D-Fructose 6-phosphate (R00760, EC 2.7.1.4). Catalysed by fructokinase: EJ103_18120, EJ103_18540.

[Modules complete in this genome]
* UDP-Glc biosynthesis, Glc => UDP-Glc (M00549)
* UDP-Gal biosynthesis, Gal => UDP-Gal (M00554)
* dTDP-L-Rha biosynthesis, Glc-1P => dTDP-L-Rha (M00793)
* UDP-GlcNAc biosynthesis, prokaryotes, Fru-6P => UDP-GlcNAc (M00909)
* UDP-MurNAc biosynthesis, Fru-6P => UDP-MurNAc (M00995)
* UDP-GlcA/GalA biosynthesis, UDP-Glc => UDP-GlcA => UDP-GalA (M00999)
